One subsystem of blankName (saracardoso/Metabolic_Models), a genome-scale metabolic model of Homo sapiens: 455 reactions and 65 genes (part 1 of 3).

1. Transport into the Mitochondria (Carnitine)
   ocosatetraenoylcarnitine [cytosol] <-> ocosatetraenoylcarnitine [mitochondria]
   Genes: SLC25A20

2. Aldehyde Dehydrogenase (Pristanal, NAD)
   H2O + NAD+ + 2(S)-pristanal -> 2 H+ + NADH + pristanic acid  (cytosol)
   Genes: ALDH3A2
   Evidence: PMID 11591435, 8528251

3. Fatty-Acid- Coenzyme A Ligase, EC 6.2.1.3
   ATP + CoA + pristanic acid -> AMP + PPi + Pristanoyl Coenzyme A  (cytosol)
   Genes: SLC27A2
   Evidence: PMID 11591435

4. Transport into the Mitochondria (Carnitine)
   eicosanoylcarnitine [cytosol] <-> eicosanoylcarnitine [mitochondria]
   Genes: SLC25A20

5. C160 Transport into the Mitochondria
   L-palmitoylcarnitine [cytosol] <-> L-palmitoylcarnitine [mitochondria]
   Genes: SLC25A20
   Evidence: PMID 14598172

6. C161 Transport into the Mitochondria, EC 2.3.1.21
   palmitoleoyl-carnitine [cytosol] <-> palmitoleoyl-carnitine [mitochondria]
   Genes: SLC25A20

7. C180 Transport into the Mitochondria
   stearoylcarnitine [cytosol] <-> stearoylcarnitine [mitochondria]
   Genes: SLC25A20
   Evidence: PMID 14598172

8. Arachidonic Acid Transport into the Mitochondria
   arachidonyl-carnitine [cytosol] <-> arachidonyl-carnitine [mitochondria]
   Genes: SLC25A20
   Evidence: PMID 14598172

9. C226 Transport into the Mitochondria
   docosahexaenoylcarnitine [cytosol] <-> docosahexaenoylcarnitine [mitochondria]
   Evidence: PMID 14598172

10. Transport into the Mitochondria (Carnitine)
   (7Z,10Z,13Z,16Z,19Z)-docosapentaenoylcarnitine [cytosol] <-> (7Z,10Z,13Z,16Z,19Z)-docosapentaenoylcarnitine [mitochondria]
   Genes: SLC25A20

11. Transport into the Mitochondria (Carnitine), EC 3.5.4.12
   (4Z,7Z,10Z,13Z,16Z)-docosapentaenoylcarnitine [cytosol] <-> (4Z,7Z,10Z,13Z,16Z)-docosapentaenoylcarnitine [mitochondria]
   Genes: SLC25A20

12. Transport into the Mitochondria (Carnitine)
   eicosatrienoylcarnitine [cytosol] <-> eicosatrienoylcarnitine [mitochondria]
   Genes: SLC25A20

13. Transport of 2, 6 Dimethylheptanoyl Carnitine, Mitochondrial, EC 2.5.1.1
   2,6-dimethylheptanoyl-carnitine [cytosol] <-> 2,6-dimethylheptanoyl-carnitine [mitochondria]

14. 4, 8 Dimethylnonanoyl Carnitine Transport, Mitochondrial, EC 2.3.1.21
   4,8-dimethylnonanoylcarnitine [cytosol] <-> 4,8-dimethylnonanoylcarnitine [mitochondria]
   Evidence: PMID 9299016, 9819701

15. Transport of 8Z,11Z,14Z,17Z-Eicosatetraenoylcarnitine, Mitochondrial
   (8Z,11Z,14Z,17Z)-eicosatetraenoylcarnitine [cytosol] <-> (8Z,11Z,14Z,17Z)-eicosatetraenoylcarnitine [mitochondria]
   Genes: SLC25A20

16. Fatty-Acid- Coenzyme A Ligase, EC 6.2.1.3
   ATP + CoA + elaidate <-> (2E)-octadecenoyl-CoA + AMP + PPi  (cytosol)
   Genes: ACSL1
   Evidence: PMID 15292367

17. Carnitine O-Palmitoyltransferase, EC 2.3.1.21
   (2E)-octadecenoyl-CoA + L-carnitine <-> (9E)-octadecenoylcarnitine + CoA  (cytosol)
   Genes: CPT1A or CPT1C or CPT1B

18. Transport of (9E)-Octadecenoylcarnitine, Mitochondrial, EC 2.3.1.21
   (9E)-octadecenoylcarnitine [cytosol] <-> (9E)-octadecenoylcarnitine [mitochondria]
   Genes: SLC25A20

19. Carnitine Transferase, EC 2.6.1.1
   (9E)-octadecenoylcarnitine + CoA <-> (2E)-octadecenoyl-CoA + L-carnitine  (mitochondria)
   Genes: CPT2

20. Beta Oxidation Fatty Acid, EC 4.2.1.74
   (2E)-octadecenoyl-CoA + 5 CoA + 4 FAD + 5 H2O + 5 NAD+ -> 5 acetyl-CoA + 4 FADH2 + 5 H+ + 5 NADH + octanoyl-CoA  (mitochondria)
   Genes: ACADM or ACADS

21. Acetyl Coenzyme A C-Acyltransferase, EC 2.3.1.16
   CoA + 3-Oxo-Cis-8-Tetradecenoyl Coenzyme A <-> acetyl-CoA + Cis-6-Dodecenoyl Coenzyme A  (mitochondria)
   Genes: HADHA or HADHB or ACAA2
   Evidence: PMID 10407780, 7775433

22. Acyl Coenzyme A Oxidase, EC 1.3.3.6
   O2 + Cis-6-Dodecenoyl Coenzyme A -> H2O2 + trans,cis-lauro-2,6-dienoyl-CoA  (mitochondria)
   Genes: ACOX1
   Evidence: PMID 11356164, 7775433

23. Beta Oxidation of Med/Long Chain Fatty Acid, EC 1.3.99.3
   3 CoA + 3 FAD + 3 H2O + 3 NAD+ + octanoyl-CoA -> 4 acetyl-CoA + 3 FADH2 + 3 H+ + 3 NADH  (mitochondria)
   Genes: ACADM or ACADS
   Evidence: PMID 2565344, 3035565

24. Trans-Oct-2-Enoyl Coenzyme A Reductase, EC 1.3.1.38
   NADP+ + octanoyl-CoA <-> (2E)-octenoyl-CoA + H+ + NADPH  (mitochondria)
   Genes: PECR or MECR
   Evidence: PMID 12654921

25. Acyl-CoA Oxidase, EC 1.3.3.6
   octanoyl-CoA + ubiquinone -> (2E)-octenoyl-CoA + ubiquinol  (mitochondria)
   Genes: ACOX3 or ACOX1
   Evidence: PMID 17603022, 1774065, 3597357, 6240978, 7876265

26. Fatty Acid Beta Oxidation (C8->C6), Mitochondrial
   CoA + FAD + H2O + NAD+ + octanoyl-CoA -> acetyl-CoA + FADH2 + H+ + hexanoyl-CoA + NADH  (mitochondria)
   Genes: ACADM and ECHS1 and HADH and ACAA2
   Evidence: PMID 20195903, 20490924, 17143551

27. Trans-Hex-2-Enoyl Coenzyme A Reductase, EC 1.3.1.38
   (2E)-hexenoyl-CoA + H+ + NADPH <-> hexanoyl-CoA + NADP+  (mitochondria)
   Genes: PECR or MECR
   Evidence: PMID 12654921

28. Acyl-CoA Oxidase, EC 1.3.3.6
   hexanoyl-CoA + ubiquinone -> (2E)-hexenoyl-CoA + ubiquinol  (mitochondria)
   Genes: ACOX3 or ACOX1
   Evidence: PMID 17603022, 1774065, 3597357, 6240978, 7876265

29. Fatty Acid Beta Oxidation (C6:1->C4:0), Mitochondrial
   (2E)-hexenoyl-CoA + CoA + H2O + NAD+ -> acetyl-CoA + butyryl-CoA + H+ + NADH  (mitochondria)
   Genes: ECHS1 and HADH and ACAA2
   Evidence: PMID 20195903, 20490924, 17143551

30. Fatty Acid Beta Oxidation (C4->C2), Mitochondrial
   butyryl-CoA + CoA + FAD + H2O + NAD+ -> 2 acetyl-CoA + FADH2 + H+ + NADH  (mitochondria)
   Genes: ACADS and ECHS1 and HADH and ACAA2
   Evidence: PMID 20195903, 20490924, 17143551

31. Fatty Acid Beta Oxidation (C6->C4), Mitochondrial
   CoA + FAD + H2O + hexanoyl-CoA + NAD+ -> acetyl-CoA + butyryl-CoA + FADH2 + H+ + NADH  (mitochondria)
   Genes: ACADM and ECHS1 and HADH and ACAA2
   Evidence: PMID 20195903, 20490924, 17143551

32. Acyl-Coenzyme A Hydrolase, Mitochondrial
   H2O + hexanoyl-CoA -> CoA + H+ + Hexanoate (N-C6:0)  (mitochondria)

33. C161 Transport into the Mitochondria, EC 2.3.1.21
   CoA + hexadecenoylcarnitine(9) <-> (2E)-hexadecenoyl-CoA + L-carnitine  (mitochondria)
   Genes: CPT2

34. Beta Oxidation Fatty Acid, EC 4.2.1.74
   (2E)-hexadecenoyl-CoA + 4 CoA + 3 FAD + 4 H2O + 4 NAD+ -> 4 acetyl-CoA + 3 FADH2 + 4 H+ + 4 NADH + octanoyl-CoA  (mitochondria)
   Genes: ACADM or ACADS

35. Trans-Hexadec-2-Enoyl Coenzyme A Reductase, EC 1.3.1.38
   NADP+ + palmitoyl-CoA <-> (2E)-hexadecenoyl-CoA + H+ + NADPH  (mitochondria)
   Genes: PECR or MECR
   Evidence: PMID 12654921

36. Transport of Octadecenoyl Coenzyme A into Mitochondrial Matrix, EC 2.3.1.21
   CoA + octadecenoylcarnitine(5) <-> L-carnitine + oleoyl-CoA  (mitochondria)
   Genes: CPT2
   Evidence: PMID 1528846, 1988962

37. Carnitine Transferase
   CoA + Alpha-Linolenyl Carnitine <-> L-carnitine + linolenoyl-CoA  (mitochondria)
   Genes: CPT2

38. Carnitine Transferase
   CoA + (9Z,12Z,15Z,18Z,21Z)-tetracosapentaenoylcarnitine <-> L-carnitine + (9Z,12Z,15Z,18Z,21Z)-tetracosapentaenoyl-CoA  (mitochondria)
   Genes: CPT2

39. Carnitine Transferase
   CoA + (6Z,9Z,12Z,15Z,18Z)-tetracosapentaenoylcarnitine <-> L-carnitine + (6Z,9Z,12Z,15Z,18Z)-tetracosapentaenoyl-CoA  (mitochondria)
   Genes: CPT2

40. Carnitine Transferase, EC 3.6.1.15
   CoA + (9Z,12Z,15Z,18Z)-tetracosatetraenoylcarnitine <-> L-carnitine + (9Z,12Z,15Z,18Z)-tetracosatetraenoyl-CoA  (mitochondria)
   Genes: CPT2

41. Active Transport
   L-carnitine [mitochondria] + propanoyl-CoA [cytosol] <-> L-carnitine [cytosol] + propanoyl-CoA [mitochondria]
   Evidence: PMID 12133002, 4475632, 5810070

42. Carnitine O-Palmitoyltransferase, EC 2.3.1.21
   L-carnitine + (2E)-hexadecenoyl-CoA <-> CoA + hexadecenoylcarnitine(9)  (cytosol)
   Genes: CPT1A or CPT1C or CPT1B

43. C161 Transport into the Mitochondria, EC 2.3.1.21
   hexadecenoylcarnitine(9) [cytosol] <-> hexadecenoylcarnitine(9) [mitochondria]
   Genes: SLC25A20

44. Transport of Octadecenoyl Coenzyme A into Mitochondrial Matrix, EC 2.3.1.21
   L-carnitine + oleoyl-CoA <-> CoA + octadecenoylcarnitine(5)  (cytosol)
   Genes: CPT1A or CPT1C or CPT1B
   Evidence: PMID 1988962

45. C181 Transport into the Mitochondria, EC 2.3.1.21
   octadecenoylcarnitine(5) [cytosol] <-> octadecenoylcarnitine(5) [mitochondria]
   Genes: SLC25A20
   Evidence: PMID 14598172

46. Carnitine Octadecenoyl Transferase
   CoA + octadecenoylcarnitine(5) <-> L-carnitine + oleoyl-CoA  (cytosol)
   Evidence: PMID 21749716

47. Carnitine O-Palmitoyltransferase, EC 2.3.1.21
   L-carnitine + linolenoyl-CoA <-> CoA + Alpha-Linolenyl Carnitine  (cytosol)
   Genes: CPT1A or CPT1C or CPT1B

48. Transport into the Mitochondria (Carnitine)
   Alpha-Linolenyl Carnitine [cytosol] <-> Alpha-Linolenyl Carnitine [mitochondria]
   Genes: SLC25A20

49. Production of Decanoylcarnitine
   decanoyl-CoA + L-carnitine <-> CoA + Decanoyl Carnitine  (cytosol)
   Genes: CPT1A or CPT1C or CPT1B
   Evidence: PMID 18767270, 18075239

50. Transport of Decanoyl Carnitine into Extra Cellular Space
   Decanoyl Carnitine [cytosol] -> Decanoyl Carnitine [extracellular]
   Evidence: PMID 19720082

51. Production of Sebacoylcarnitine
   L-carnitine + Sebacoyl Coenzyme A <-> CoA + Sebacoyl Carnitine  (cytosol)
   Genes: CPT1A or CPT1C or CPT1B
   Evidence: PMID 20173117

52. Transport of Sebacoyl Carnitine into Cytosol
   Sebacoyl Carnitine [peroxisome] <-> Sebacoyl Carnitine [cytosol]
   Genes: SLC25A20
   Evidence: PMID 18264800

53. Transport of Sebacoyl Carnitine into Extra Cellular Space
   Sebacoyl Carnitine [cytosol] -> Sebacoyl Carnitine [extracellular]
   Evidence: PMID 6959231, 3119938

54. Production of 3-Ohdecanoylcarnitinec
   L-carnitine + (S)-hydroxydecanoyl-CoA <-> CoA + 3-Hydroxydecanoylcarnitine  (cytosol)
   Genes: CPT1A or CPT1C or CPT1B
   Evidence: PMID 10657396, 15794660

55. Transport of 3-Hydroxydecanoyl Carnitine into Extra Cellular Space
   3-Hydroxydecanoylcarnitine [cytosol] -> 3-Hydroxydecanoylcarnitine [extracellular]
   Evidence: PMID 19720082

56. Production of Dodecanoylcarnitine
   lauroyl-CoA + L-carnitine <-> CoA + Lauroyl Carnitine  (cytosol)
   Genes: CPT1A or CPT1C or CPT1B
   Evidence: PMID 12828998, 9498103, 3955080

57. Transport of Lauroyl Carnitine into Extra Cellular Space
   Lauroyl Carnitine [cytosol] -> Lauroyl Carnitine [extracellular]
   Evidence: PMID 21463612, 12828998, 9498103, 20026021

58. Production of 3-Ohdodecanoylcarnitinec
   L-carnitine + (S)-3-hydroxydodecanoyl-CoA <-> CoA + 3-Hydroxydodecanoylcarnitine  (cytosol)
   Genes: CPT1A or CPT1C or CPT1B
   Evidence: PMID 10657396, 15794660

59. Transport of 3-Hydroxydodecanoyl Carnitine into Extra Cellular Space
   3-Hydroxydodecanoylcarnitine [cytosol] -> 3-Hydroxydodecanoylcarnitine [extracellular]
   Evidence: PMID 15535801

60. Production of Myristoylcarnitine
   L-carnitine + myristoyl-CoA <-> CoA + tetradecanoylcarnitine  (cytosol)
   Genes: CPT1A or CPT1C or CPT1B
   Evidence: PMID 19137688, 15653102, 12403251

61. Production of 3-Hydroxytetradecenoyl Carnitine
   L-carnitine + 3-Hydroxy Tetradecenoyl-7 Coenzyme A <-> CoA + 3-Hydroxy Tetradecenoyl-7-Carnitine  (cytosol)
   Genes: CPT1A or CPT1C or CPT1B
   Evidence: PMID 21281499

62. Excretion of 3-Hydroxy Tetradecenoyl-7-Carnitine
   3-Hydroxy Tetradecenoyl-7-Carnitine [cytosol] -> 3-Hydroxy Tetradecenoyl-7-Carnitine [extracellular]
   Evidence: PMID 21281499

63. Production of Tetradecadienoylcarnitine
   L-carnitine + Tetradecadienoyl Coenzyme A <-> CoA + Tetradecadienoyl Carnitine  (cytosol)
   Genes: CPT1A or CPT1C or CPT1B
   Evidence: PMID 11433098

64. Transport of Tetradecadienoyl Carnitine into Extra Cellular Space
   Tetradecadienoyl Carnitine [cytosol] -> Tetradecadienoyl Carnitine [extracellular]
   Evidence: PMID 19720082

65. Production of 3-Hydroxytetradeca Dienoyl Carnitine
   L-carnitine + 3-Hydroxy Trans5,8Tetradecadienoyl Coenzyme A <-> CoA + 3-Hydroxy Trans5,8Tetradecadienoyl Carnitine  (cytosol)
   Genes: CPT1A or CPT1C or CPT1B
   Evidence: PMID 21281499

66. Excretion of 3-Hydroxy Trans5,8Tetradecadienoyl Carnitine
   3-Hydroxy Trans5,8Tetradecadienoyl Carnitine [cytosol] -> 3-Hydroxy Trans5,8Tetradecadienoyl Carnitine [extracellular]
   Evidence: PMID 21281499

67. Production of 3-Hydroxytetradecanoylcarnitine
   L-carnitine + (S)-3-hydroxytetradecanoyl-CoA <-> CoA + 3-Hydroxy-Tetradecanoyl Carnitine  (cytosol)
   Genes: CPT1A or CPT1C or CPT1B
   Evidence: PMID 15896654

68. Transport of 3-Hydroxy-Tetradecanoyl Carnitine into Extra Cellular Space
   3-Hydroxy-Tetradecanoyl Carnitine [cytosol] -> 3-Hydroxy-Tetradecanoyl Carnitine [extracellular]
   Evidence: PMID 20583174

69. Production of 3-Hydroxyhexadecenoylcarnitine
   L-carnitine + 3-Hydroxyhexadecenoyl Coenzyme A <-> CoA + 3-Hydroxyhexadecenoylcarnitine  (cytosol)
   Genes: CPT1A or CPT1C or CPT1B
   Evidence: PMID 15794660

70. Transport of 3-Hydroxyhexadecenoyl Carnitine into Extra Cellular Space
   3-Hydroxyhexadecenoylcarnitine [cytosol] -> 3-Hydroxyhexadecenoylcarnitine [extracellular]
   Evidence: PMID 19720082

71. Production of 3-Hydroxy Hexadecadienoyl Carnitine
   L-carnitine + 3-Hydroxy Trans7,10-Hexadecadienoyl Coenzyme A <-> CoA + 3-Hydroxy Trans7,10-Hexadecadienoyl Carnitine  (cytosol)
   Genes: CPT1A or CPT1C or CPT1B
   Evidence: PMID 21281499

72. Excretion of 3-Hydroxy Trans7,10-Hexadecadienoyl Carnitine
   3-Hydroxy Trans7,10-Hexadecadienoyl Carnitine [cytosol] -> 3-Hydroxy Trans7,10-Hexadecadienoyl Carnitine [extracellular]
   Evidence: PMID 21281499

73. Production of Hexadecanedioylcarnitine
   L-carnitine + Hexadecanedioyl Coenzyme A <-> CoA + Hexadecanedioic Acid Mono-L-Carnitine Ester  (cytosol)
   Genes: CPT1A or CPT1C or CPT1B
   Evidence: PMID 20173117

74. Transport of Hexadecanedioic Acid Mono-L-Carnitine Ester into Extra Cellular Space
   Hexadecanedioic Acid Mono-L-Carnitine Ester [cytosol] -> Hexadecanedioic Acid Mono-L-Carnitine Ester [extracellular]
   Evidence: PMID 2064600

75. Production of 3-Hydroxyhexadecanoylcarnitinec
   L-carnitine + 3-Hydroxyhexadecanoyl Coenzyme A <-> CoA + 3-Hydroxyhexadecanoylcarnitine  (cytosol)
   Genes: CPT1A or CPT1C or CPT1B
   Evidence: PMID 15794660

76. Transport of 3-Hydroxyhexadecanoyl Carnitine into Extra Cellular Space
   3-Hydroxyhexadecanoylcarnitine [cytosol] -> 3-Hydroxyhexadecanoylcarnitine [extracellular]
   Evidence: PMID 19720082

77. Production of 3-Hydroxyoctadecadienoylcarnitine
   L-carnitine + 3-Hydroxyoctadecadienoyl Coenzyme A <-> CoA + 3-Hydroxyoctadecadienoylcarnitine  (cytosol)
   Genes: CPT1A or CPT1C or CPT1B
   Evidence: PMID 15794660

78. Transport of 3-Hydroxyoctadecadienoyl Carnitine into Extra Cellular Space
   3-Hydroxyoctadecadienoylcarnitine [cytosol] -> 3-Hydroxyoctadecadienoylcarnitine [extracellular]

79. Production of 3-Hydroxyoctadecanoylcarnitine
   L-carnitine + (S)-3-Hydroxyoctadecanoyl Coenzyme A <-> CoA + 3-Hydroxyoctadecanoyl Carnitine  (cytosol)
   Genes: CPT1A or CPT1C or CPT1B
   Evidence: PMID 7977144

80. Transport of 3-Hydroxyoctadecanoyl Carnitine into Extra Cellular Space
   3-Hydroxyoctadecanoyl Carnitine [cytosol] -> 3-Hydroxyoctadecanoyl Carnitine [extracellular]
   Evidence: PMID 19720082

81. Production of 3-Hydroxybytyryl Carnitinec
   L-carnitine + (R)-3-hydroxybutanoyl-CoA <-> CoA + 3-Hydroxy Butyryl Carnitine  (cytosol)
   Genes: CPT1A or CPT1C or CPT1B
   Evidence: PMID 17442642

82. Transport of 3-Hydroxy Butyryl Carnitine into Extra Cellular Space
   3-Hydroxy Butyryl Carnitine [cytosol] -> 3-Hydroxy Butyryl Carnitine [extracellular]
   Evidence: PMID 20157782, 17347912, 11489939

83. Production of Isovalerylcarnitine
   L-carnitine + isovaleryl-CoA <-> CoA + Isovaleryl Carnitine  (cytosol)
   Genes: CPT1A or CPT1C or CPT1B
   Evidence: PMID 20807522, 20591710

84. Transport of Isovaleryl Carnitine into the Extra Cellular Space
   Isovaleryl Carnitine [cytosol] -> Isovaleryl Carnitine [extracellular]
   Evidence: PMID 19720082

85. Production of Tiglylcarnitine
   L-carnitine + tiglyl-CoA <-> CoA + Tiglyl Carnitine  (cytosol)
   Genes: CPT1A or CPT1C or CPT1B
   Evidence: PMID 8930414, 14518824

86. Transport of Tiglyl Carnitine into the Extra Cellular Fluid
   Tiglyl Carnitine [cytosol] -> Tiglyl Carnitine [extracellular]
   Evidence: PMID 20157782

87. Production of Hexanoylcarnitine
   hexanoyl-CoA + L-carnitine <-> CoA + Hexanoyl Carnitine  (cytosol)
   Genes: CPT1A or CPT1C or CPT1B
   Evidence: PMID 8214594, 8496747, 8491807

88. Transport of Hexanoyl Carnitine into the Extra Cellular Fluid
   Hexanoyl Carnitine [cytosol] -> Hexanoyl Carnitine [extracellular]
   Evidence: PMID 19720082

89. Production of Adipoylcarnitine
   L-carnitine + Adipoyl Coenzyme A <-> CoA + Adipoyl Carnitine  (cytosol)
   Genes: CPT1A or CPT1C or CPT1B

90. Transport of Adipoyl Carnitine into Cytosol
   Adipoyl Carnitine [peroxisome] <-> Adipoyl Carnitine [cytosol]
   Genes: SLC25A20
   Evidence: PMID 18264800

91. Transport of Adipoyl Carnitine into the Extra Cellular Fluid
   Adipoyl Carnitine [cytosol] -> Adipoyl Carnitine [extracellular]
   Evidence: PMID 19720082

92. Production of Suberylcarnitine
   L-carnitine + Suberyl Coenzyme A <-> CoA + Suberyl Carnitine  (cytosol)
   Genes: CPT1A or CPT1C or CPT1B

93. Transport of Suberyl Carnitine into the Extra Cellular Space
   Suberyl Carnitine [cytosol] -> Suberyl Carnitine [extracellular]
   Evidence: PMID 6959231

94. Transport of Suberyl Carnitine into Cytosol
   Suberyl Carnitine [peroxisome] <-> Suberyl Carnitine [cytosol]
   Genes: SLC25A20
   Evidence: PMID 18264800

95. Formation of Dodecanedioyl Carnitine
   L-carnitine + Dodecanedioyl Coenzyme A <-> CoA + Dodecanedioyl Carnitine  (cytosol)
   Genes: CPT1A or CPT1C or CPT1B
   Evidence: PMID 16146704

96. Excretion of Dodecanedioyl Carnitine
   Dodecanedioyl Carnitine [cytosol] -> Dodecanedioyl Carnitine [extracellular]
   Evidence: PMID 16146704

97. Transport of Dodecanedioyl Carnitine into Cytosol
   Dodecanedioyl Carnitine [peroxisome] <-> Dodecanedioyl Carnitine [cytosol]
   Genes: SLC25A20
   Evidence: PMID 18264800

98. Malonylcoa->Malonylcarnitine
   L-carnitine + malonyl-CoA <-> CoA + Malonyl Carnitine  (cytosol)
   Genes: CPT1A or CPT1C or CPT1B
   Evidence: PMID 12651823, 18192268

99. Transport of Malonyl Carnitine into Extra Cellular Space
   Malonyl Carnitine [cytosol] -> Malonyl Carnitine [extracellular]
   Evidence: PMID 19720082

100. Succ->C4Dcc
   L-carnitine + succinyl-CoA <-> CoA + Succinyl Carnitine  (cytosol)
   Genes: CPT1A or CPT1C or CPT1B
   Evidence: PMID 15060085

101. Transport of Succinyl Carnitine into Cytosol
   Succinyl Carnitine [peroxisome] <-> Succinyl Carnitine [cytosol]
   Genes: SLC25A20
   Evidence: PMID 18264800

102. Transport of Succinyl Carnitine into the Extra Cellular Space
   Succinyl Carnitine [cytosol] -> Succinyl Carnitine [extracellular]
   Evidence: PMID 9266369

103. Production of Glutaryl Carnitine
   H+ + L-carnitine + glutaryl-CoA <-> CoA + Glutaryl Carnitine  (cytosol)
   Genes: CPT1A or CPT1C or CPT1B
   Evidence: PMID 16602100

104. Transport of Glutaryl Carnitine into the Extra Cellular Fluid
   Glutaryl Carnitine [cytosol] -> Glutaryl Carnitine [extracellular]
   Evidence: PMID 19720082

105. (3-Hydroxyisovalerylcoa->3-Hydroxyisovalerylcarnitine)
   L-carnitine + 3-Hydroxyisovaleryl Coenzyme A <-> CoA + 3-Hydroxy-Isovaleryl Carnitine  (cytosol)
   Genes: CPT1A or CPT1C or CPT1B
   Evidence: PMID 8582058

106. Transport of 3-Hydroxy-Isovaleryl Carnitine into Extra Cellular Space
   3-Hydroxy-Isovaleryl Carnitine [cytosol] -> 3-Hydroxy-Isovaleryl Carnitine [extracellular]
   Evidence: PMID 19720082

107. Transport of 11-Octadecenoyl Carnitine into the Mitochondrial Matrix
   L-carnitine + 11-Octadecenoyl Coenzyme A <-> CoA + 11-Octadecenoyl Carnitine  (cytosol)
   Genes: CPT1A or CPT1C or CPT1B

108. Transport of 11-Octadecenoyl Carnitine into the Mitochondrial Matrix
   11-Octadecenoyl Carnitine [cytosol] <-> 11-Octadecenoyl Carnitine [mitochondria]
   Genes: SLC25A20

109. Transport of 11-Octadecenoyl Carnitine into the Mitochondrial Matrix
   CoA + 11-Octadecenoyl Carnitine <-> L-carnitine + 11-Octadecenoyl Coenzyme A  (mitochondria)
   Genes: CPT2

110. Beta Oxidation Fatty Acid, EC 4.2.1.74
   5 CoA + 4 FAD + 5 H2O + 5 NAD+ + 11-Octadecenoyl Coenzyme A -> 5 acetyl-CoA + 4 FADH2 + 5 H+ + 5 NADH + octanoyl-CoA  (mitochondria)
   Genes: ACADM or ACADS

111. Fatty Acid Beta Oxidation (C18:1->C16:1), Mitochondrial
   CoA + FAD + H2O + NAD+ + 11-Octadecenoyl Coenzyme A -> acetyl-CoA + FADH2 + H+ + NADH + palmitoleoyl-CoA  (mitochondria)
   Genes: ACADVL and HADHA and HADHB
   Evidence: PMID 20195903, 20490924, 17143551

112. Beta Oxidation Fatty Acid, EC 4.2.1.74
   4 CoA + 3 FAD + 4 H2O + 4 NAD+ + palmitoleoyl-CoA -> 4 acetyl-CoA + 3 FADH2 + 4 H+ + 4 NADH + octanoyl-CoA  (mitochondria)
   Genes: ACADM or ACADS

113. Fatty Acid Beta Oxidation (C16:1->C14:1), Mitochondrial
   CoA + FAD + H2O + NAD+ + palmitoleoyl-CoA -> acetyl-CoA + FADH2 + H+ + NADH + 7-Tetradecenoyl Coenzyme A  (mitochondria)
   Genes: ACADVL and HADHA and HADHB
   Evidence: PMID 20195903, 20490924, 17143551

114. Fatty Acid Beta Oxidation (C14:1->C12:1), Mitochondrial
   CoA + FAD + H2O + NAD+ + 7-Tetradecenoyl Coenzyme A -> acetyl-CoA + FADH2 + H+ + NADH + 5-Dodecenoyl Coenzyme A  (mitochondria)
   Genes: ACADVL and HADHA and HADHB
   Evidence: PMID 20195903, 20490924, 17143551

115. Fatty Acid Beta Oxidation (C12:1->C10:1), Mitochondrial
   CoA + FAD + H2O + NAD+ + 5-Dodecenoyl Coenzyme A -> acetyl-CoA + FADH2 + H+ + NADH + trans-3-decenoyl-CoA  (mitochondria)
   Genes: ACADM and ECHS1 and HADH and ACAA2
   Evidence: PMID 20195903, 20490924, 17143551

116. Fatty Acid Beta Oxidation (C14:1->C14:1Oh), Mitochondrial
   FAD + H2O + 7-Tetradecenoyl Coenzyme A -> FADH2 + 3-Hydroxy Tetradecenoyl-7 Coenzyme A  (mitochondria)
   Genes: ACADVL and HADHA
   Evidence: PMID 21281499

117. Transport of 3-Hydroxytetradecenoyl Coenzyme A from Mitochondria into Cytosol
   3-Hydroxy Tetradecenoyl-7 Coenzyme A [mitochondria] <-> 3-Hydroxy Tetradecenoyl-7 Coenzyme A [cytosol]
   Genes: DBI
   Evidence: PMID 20511713, 11859412, 16908521, 8001684

118. Production of 3-Hydroxyhexadecenoylcoa
   FAD + H2O + palmitoleoyl-CoA -> FADH2 + 3-Hydroxyhexadecenoyl Coenzyme A  (mitochondria)
   Genes: ACADVL and HADHA
   Evidence: PMID 9510849, 10657369

119. Transport of 3-Hydroxyhexadecenoylcoa from Mitochondria into the Cytosol
   3-Hydroxyhexadecenoyl Coenzyme A [mitochondria] <-> 3-Hydroxyhexadecenoyl Coenzyme A [cytosol]
   Genes: DBI
   Evidence: PMID 20511713, 11859412, 16908521, 8001684

120. Beta Oxidation of Fatty Acid, EC 4.2.1.74
   5 CoA + 2 FAD + 5 H2O + linolenoyl-CoA + 5 NAD+ -> 5 acetyl-CoA + 2 FADH2 + 5 H+ + 5 NADH + octanoyl-CoA  (mitochondria)
   Genes: ACADM or ACADS

121. Fatty Acid Beta Oxidation (C18:3->C16:3), Mitochondrial
   CoA + FAD + H2O + linolenoyl-CoA + NAD+ -> acetyl-CoA + FADH2 + H+ + NADH + 7,10,13-Hexadecatrienoyl Coenzyme A  (mitochondria)
   Genes: ACADVL and HADHA and HADHB
   Evidence: PMID 20195903, 20490924, 17143551

122. Fatty Acid Beta Oxidation (C16:3->C14:3), Mitochondrial
   CoA + FAD + H2O + NAD+ + 7,10,13-Hexadecatrienoyl Coenzyme A -> acetyl-CoA + FADH2 + H+ + NADH + 5,8,11-Tetradecatrienoyl Coenzyme A  (mitochondria)
   Genes: ACADVL and HADHA and HADHB
   Evidence: PMID 20195903, 20490924, 17143551

123. Fatty Acid Beta Oxidation (C14:3->C12:3), Mitochondrial
   CoA + FAD + H2O + NAD+ + 5,8,11-Tetradecatrienoyl Coenzyme A -> acetyl-CoA + FADH2 + H+ + NADH + 3,6,9-Dodecatrienoyl Coenzyme A  (mitochondria)
   Genes: ACADVL and HADHA and HADHB
   Evidence: PMID 20195903, 20490924, 17143551

124. Isomerization (C12:3), Mitochondrial
   3,6,9-Dodecatrienoyl Coenzyme A -> 2,6,9-Dodecatrienoyl Coenzyme A  (mitochondria)
   Genes: ECI1
   Evidence: PMID 15351645

125. Fatty Acid Beta Oxidation (C12:3->C10:2), Mitochondrial
   CoA + H2O + NAD+ + 2,6,9-Dodecatrienoyl Coenzyme A -> acetyl-CoA + H+ + NADH + 4,7-Decadienoyl Coenzyme A  (mitochondria)
   Genes: ECHS1 and HADH and ACAA2
   Evidence: PMID 20195903, 20490924, 17143551

126. Fatty Acid Beta Oxidation (C10:2->C10:3), Mitochondrial
   FAD + 4,7-Decadienoyl Coenzyme A -> FADH2 + 2,4,7-Decatrienoyl Coenzyme A  (mitochondria)
   Genes: ACADM
   Evidence: PMID 15337167

127. Fatty Acid Beta Oxidation (C10:3->C10:2), Mitochondrial
   H+ + NADPH + 2,4,7-Decatrienoyl Coenzyme A -> NADP+ + 3,7-Decadienoyl Coenzyme A  (mitochondria)
   Genes: DECR1
   Evidence: PMID 7818482

128. Isomerization (C10:2), Mitochondrial
   3,7-Decadienoyl Coenzyme A -> 2,7-Decadienoyl Coenzyme A  (mitochondria)
   Genes: ECI1
   Evidence: PMID 15351645

129. Fatty Acid Beta Oxidation (C10:2->C8:1), Mitochondrial
   CoA + H2O + NAD+ + 2,7-Decadienoyl Coenzyme A -> acetyl-CoA + H+ + NADH + 5-Octenoyl Coenzyme A  (mitochondria)
   Genes: ECHS1 and HADH and ACAA2
   Evidence: PMID 20195903, 20490924, 17143551

130. Fatty Acid Beta Oxidation (C8:1->C6:1), Mitochondrial
   CoA + FAD + H2O + NAD+ + 5-Octenoyl Coenzyme A -> acetyl-CoA + FADH2 + H+ + NADH + 3-Hexenoyl Coenzyme A  (mitochondria)
   Genes: ACADM and ECHS1 and HADH and ACAA2
   Evidence: PMID 20195903, 20490924, 17143551

131. Isomerization (C6:1), Mitochondrial
   3-Hexenoyl Coenzyme A -> (2E)-hexenoyl-CoA  (mitochondria)
   Genes: ECI1
   Evidence: PMID 15351645

132. Hydrolysis of 7, 10, 13-Hexadecatrienoylcoa to 7, 10, 13-Hexadecatrienoic Acid, EC 3.1.2.2
   H2O + 7,10,13-Hexadecatrienoyl Coenzyme A -> CoA + H+ + (Z,Z,Z)-7,10,13-Hexadecatrienoic Acid  (mitochondria)
   Genes: ACOT7 or ACOT8 or ACOT13 or ACOT2
   Evidence: PMID 11755680

133. Beta Oxidation Fatty Acid, EC 4.2.1.74
   5 CoA + 4 FAD + 5 H2O + 5 NAD+ + oleoyl-CoA -> 5 acetyl-CoA + 4 FADH2 + 5 H+ + 5 NADH + octanoyl-CoA  (mitochondria)
   Genes: ACADM or ACADS

134. Fatty-Acid- Coenzyme A Ligase, EC 6.2.1.3
   ATP + CoA + Phytanate <-> AMP + phytanoyl-CoA + PPi  (cytosol)
   Genes: SLC27A2

135. Fatty-Acid- Coenzyme A Ligase (Butanoate), Mitochondrial, EC 6.2.1.2
   ATP + CoA + butyrate -> AMP + butyryl-CoA + PPi  (mitochondria)
   Genes: ACSM1
   Evidence: PMID 11470804, 3297476

136. Beta Oxidation of Long Chain Fatty Acid (Odd Chain), EC 1.3.99.3
   7 CoA + 7 FAD + 7 H2O + heptadecanoyl-CoA + 7 NAD+ -> 7 acetyl-CoA + 7 FADH2 + 7 H+ + 7 NADH + propanoyl-CoA  (mitochondria)
   Genes: ACADM
   Evidence: PMID 2565344

137. Beta Oxidation of Fatty Acid, EC 4.2.1.74
   5 CoA + 3 FAD + 5 H2O + linoleoyl-CoA + 5 NAD+ -> 5 acetyl-CoA + 3 FADH2 + 5 H+ + 5 NADH + octanoyl-CoA  (mitochondria)
   Genes: ACADM or ACADS

138. Beta Oxidation of Fatty Acid, EC 4.2.1.74
   (6Z,9Z)-octadecadienoyl-CoA + 5 CoA + 3 FAD + 5 H2O + 5 NAD+ -> 5 acetyl-CoA + 3 FADH2 + 5 H+ + 5 NADH + octanoyl-CoA  (mitochondria)
   Genes: ACADM or ACADS

139. Beta Oxidation of Long Chain Fatty Acid, EC 4.2.1.74
   CoA + eicosanoyl-CoA + FAD + H2O + NAD+ -> acetyl-CoA + FADH2 + H+ + NADH + stearoyl-CoA  (mitochondria)
   Genes: ACADM or ACADS

140. Beta Oxidation of Long Chain Fatty Acid, EC 1.3.99.3
   CoA + FAD + H2O + NAD+ + stearoyl-CoA -> acetyl-CoA + FADH2 + H+ + NADH + palmitoyl-CoA  (mitochondria)
   Genes: ACADM or ACADS
   Evidence: PMID 2565344, 3035565

141. Beta Oxidation of Long Chain Fatty Acid, EC 1.3.99.3
   7 CoA + 7 FAD + 7 H2O + 7 NAD+ + palmitoyl-CoA -> 8 acetyl-CoA + 7 FADH2 + 7 H+ + 7 NADH  (mitochondria)
   Genes: ACADM or ACADS
   Evidence: PMID 2565344, 3035565

142. Beta Oxidation of Long Chain Fatty Acid, EC 4.2.1.74
   4 CoA + 4 FAD + 4 H2O + 4 NAD+ + palmitoyl-CoA -> 4 acetyl-CoA + 4 FADH2 + 4 H+ + 4 NADH + octanoyl-CoA  (mitochondria)
   Genes: ACADM or ACADS

143. Palmitoyl Coenzyme A:Oxygen 2-Oxidoreductase, EC 1.3.99.3
   palmitoyl-CoA + ubiquinone -> (2E)-hexadecenoyl-CoA + ubiquinol  (mitochondria)
   Genes: ACADVL or ACOX3 or ACADL or ACADM or ACOX1
   Evidence: PMID 17603022, 1774065, 3597357, 6240978, 7876265

144. Fatty Acid Beta Oxidation (C16->C14), Mitochondrial
   CoA + FAD + H2O + NAD+ + palmitoyl-CoA -> acetyl-CoA + FADH2 + H+ + myristoyl-CoA + NADH  (mitochondria)
   Genes: ACADVL and HADHA and HADHB
   Evidence: PMID 20195903, 20490924, 17143551

145. Beta Oxidation of Long Chain Fatty Acid, EC 1.3.99.3
   6 CoA + 6 FAD + 6 H2O + myristoyl-CoA + 6 NAD+ -> 7 acetyl-CoA + 6 FADH2 + 6 H+ + 6 NADH  (mitochondria)
   Genes: ACADM or ACADS
   Evidence: PMID 2565344

146. Trans-Tetradec-2-Enoyl Coenzyme A Reductase, EC 1.3.1.38
   myristoyl-CoA + NADP+ <-> (2E)-tetradecenoyl-CoA + H+ + NADPH  (mitochondria)
   Genes: PECR or MECR
   Evidence: PMID 12654921

147. Acyl-CoA Oxidase, EC 1.3.3.6
   myristoyl-CoA + ubiquinone -> (2E)-tetradecenoyl-CoA + ubiquinol  (mitochondria)
   Genes: ACOX3 or ACOX1
   Evidence: PMID 17603022, 1774065, 3597357, 6240978, 7876265

148. Fatty Acid Beta Oxidation (C14->C12), Mitochondrial
   CoA + FAD + H2O + myristoyl-CoA + NAD+ -> acetyl-CoA + FADH2 + H+ + lauroyl-CoA + NADH  (mitochondria)
   Genes: ACADVL and HADHA and HADHB
   Evidence: PMID 20195903, 20490924, 17143551

149. Trans-Dodec-2-Enoyl Coenzyme A Reductase, EC 1.3.1.38
   lauroyl-CoA + NADP+ <-> (2E)-dodecenoyl-CoA + H+ + NADPH  (mitochondria)
   Genes: PECR or MECR
   Evidence: PMID 12654921

150. Acyl-CoA Oxidase, EC 1.3.3.6
   lauroyl-CoA + ubiquinone -> (2E)-dodecenoyl-CoA + ubiquinol  (mitochondria)
   Genes: ACOX3 or ACOX1
   Evidence: PMID 17603022, 1774065, 3597357, 6240978, 7876265

151. Fatty Acid Beta Oxidation (C12->C10), Mitochondrial
   CoA + FAD + H2O + lauroyl-CoA + NAD+ -> acetyl-CoA + decanoyl-CoA + FADH2 + H+ + NADH  (mitochondria)
   Genes: ACADM and ECHS1 and HADH and ACAA2
   Evidence: PMID 20195903, 20490924, 17143551

152. Trans-Dec-2-Enoyl Coenzyme A Reductase, EC 1.3.1.38
   decanoyl-CoA + NADP+ <-> (2E)-decenoyl-CoA + H+ + NADPH  (mitochondria)
   Genes: PECR or MECR
   Evidence: PMID 12654921

153. Fatty Acid Beta Oxidation (C10:1->C8), Mitochondrial
   (2E)-decenoyl-CoA + CoA + H2O + NAD+ -> acetyl-CoA + H+ + NADH + octanoyl-CoA  (mitochondria)
   Genes: ECHS1 and HADH and ACAA2
   Evidence: PMID 20195903, 20490924, 17143551

154. Acyl-CoA Oxidase, EC 1.3.3.6
   decanoyl-CoA + ubiquinone -> (2E)-decenoyl-CoA + ubiquinol  (mitochondria)
   Genes: ACOX3 or ACOX1
   Evidence: PMID 17603022, 1774065, 3597357, 6240978, 7876265

155. Fatty Acid Beta Oxidation (C10->Ohc10), Mitochondrial
   decanoyl-CoA + FAD + H2O -> (S)-hydroxydecanoyl-CoA + FADH2  (mitochondria)
   Genes: ACADM and ECHS1
   Evidence: PMID 1730577, 1912723, 7318031

156. Transport of (S)-3-Hydroxydecanoyl Coenzyme A from Mitochondria into the Cytosol
   (S)-hydroxydecanoyl-CoA [mitochondria] <-> (S)-hydroxydecanoyl-CoA [cytosol]
   Genes: DBI
   Evidence: PMID 20511713, 11859412, 16908521, 8001684

157. Fatty Acid Beta Oxidation (C10->C8), Mitochondrial
   CoA + decanoyl-CoA + FAD + H2O + NAD+ -> acetyl-CoA + FADH2 + H+ + NADH + octanoyl-CoA  (mitochondria)
   Genes: ACADM and ECHS1 and HADH and ACAA2
   Evidence: PMID 20195903, 20490924, 17143551

158. Fatty Acid Beta Oxidation (C12->Ohc12), Mitochondrial
   FAD + H2O + lauroyl-CoA -> (S)-3-hydroxydodecanoyl-CoA + FADH2  (mitochondria)
   Genes: ACADM and ECHS1
   Evidence: PMID 1730577

159. Transport of (S)-3-Hydroxydodecanoyl Coenzyme A from Mitochondria into the Cytosol
   (S)-3-hydroxydodecanoyl-CoA [mitochondria] <-> (S)-3-hydroxydodecanoyl-CoA [cytosol]
   Genes: DBI
   Evidence: PMID 20511713, 11859412, 16908521, 8001684

160. Fatty Acid Beta Oxidation (C14->C14Oh), Mitochondrial
   FAD + H2O + myristoyl-CoA -> (S)-3-hydroxytetradecanoyl-CoA + FADH2  (mitochondria)
   Genes: ACADVL and HADHA
   Evidence: PMID 11427448

161. Transport of (S)-3-Hydroxytetradecanoyl Coenzyme A from Mitochondria into the Cytosol
   (S)-3-hydroxytetradecanoyl-CoA [mitochondria] <-> (S)-3-hydroxytetradecanoyl-CoA [cytosol]
   Genes: DBI
   Evidence: PMID 20511713, 11859412, 16908521, 8001684

162. Fatty Acid Beta Oxidation (C16->C16Oh), Mitochondrial
   FAD + H2O + palmitoyl-CoA -> FADH2 + 3-Hydroxyhexadecanoyl Coenzyme A  (mitochondria)
   Genes: ACADVL and HADHA
   Evidence: PMID 9510849, 10657369

163. Transport of 3-Hydroxyhexadecanoylcoa from Mitochondria into the Cytosol
   3-Hydroxyhexadecanoyl Coenzyme A [mitochondria] <-> 3-Hydroxyhexadecanoyl Coenzyme A [cytosol]
   Genes: DBI
   Evidence: PMID 20511713, 11859412, 16908521, 8001684

Subsystem: Fatty acid oxidation